Unassigned in Mycobacterium abscessus M139
Subsystem of AGORA2 Mycobacterium abscessus M139, a genome-scale metabolic model of Mycobacterium abscessus M139, version 2.01. It holds 5 reactions and 3 genes.
Reactions are grouped by the subsystem they have in other AGORA2 strains.

1. Propanoate:CoA ligase (AMP-forming) irreversible (r0318i)
   ATP + H+ + Propionate => Propinol adenylate + Diphosphate  (cytoplasm)
   Genes: Y1C_RS0120170

2. Propinol Adenylate:Coa Ligase (AMP-Forming) Ec:6.2.1.17 Ec:6.2.1.1 (r0220)
   Propinol adenylate + CoA <=> AMP + H+ + Propanoyl-CoA  (cytoplasm)
   Genes: Y1C_RS0120170

3. ATP:(R)-Glycerate 3-Phosphotransferase Ec:2.7.1.31 (r0339)
   ATP + D-glycerate => 3-Phospho-D-glycerate + ADP + H+  (cytoplasm)
   Genes: Y1C_RS0109210

4. Isocitrate:NADP+ Oxidoreductase (Decarboxylating) Ec:1.1.1.42 (r0422)
   Isocitrate + NADP+ <=> oxalatosuccinate(3-) + H+ + NADPH  (cytoplasm)
   Genes: Y1C_RS0102340

5. Oxalosuccinate:NADP+ Oxidoreductase (Decarboxylating) Ec:1.1.1.42 (r0082)
   oxalatosuccinate(3-) + H+ => 2-Oxoglutarate + CO2  (cytoplasm)
   Genes: Y1C_RS0102340